# Metabolic pathways - Planococcus antarcticus (part 6 of 7)
KEGG pathway pana01100
Organism: Planococcus antarcticus (Prokaryotes > Bacteria > Bacilli > Planococcus)
Derived from the reference map by orthology, which does not show that the pathway is active here.

[Further reactions]
  Adenosine <=> Adenine. Adenosine + Orthophosphate <=> Adenine + alpha-D-Ribose 1-phosphate (R01561, EC 2.4.2.1). Catalysed by purine-nucleoside phosphorylase: BBH88_10890; purine-nucleoside/S-methyl-5'-thioadenosine phosphorylase / adenosine deaminase: BBH88_11790.
  AMP <=> Adenine. AMP + Diphosphate <=> Adenine + 5-Phospho-alpha-D-ribose 1-diphosphate (R00190, EC 2.4.2.7). Catalysed by adenine phosphoribosyltransferase: BBH88_13760.
  ATP <=> 3',5'-Cyclic AMP. ATP <=> 3',5'-Cyclic AMP + Diphosphate (R00089, EC 4.6.1.1). Catalysed by adenylate cyclase: BBH88_02045.
  dATP <=> dADP. dATP + Pyruvate <=> dADP + Phosphoenolpyruvate (R01138, EC 2.7.1.40). Catalysed by pyruvate kinase: BBH88_14360.
  dADP <=> dAMP. ATP + dAMP <=> ADP + dADP (R01547, EC 2.7.4.3). Catalysed by adenylate kinase: BBH88_02280.
  Deoxyadenosine <=> Adenine. Deoxyadenosine + Orthophosphate <=> Adenine + 2-Deoxy-D-ribose 1-phosphate (R02557, EC 2.4.2.1). Catalysed by purine-nucleoside phosphorylase: BBH88_10890.
  dAMP <=> Deoxyadenosine. ATP + Deoxyadenosine <=> ADP + dAMP (R02089, EC 2.7.1.76). Catalysed by deoxyadenosine/deoxycytidine kinase: BBH88_02980.
  Dimethyl sulfone <=> Methanesulfonic acid. Dimethyl sulfone + 2 Reduced FMN + 2 Oxygen <=> Methanesulfonic acid + Formaldehyde + 2 FMN + 2 H2O (R10203, EC 1.14.14.35). Catalysed by dimethylsulfone monooxygenase: BBH88_01155.
  Methanesulfonic acid <=> Sulfite. Methanesulfonic acid + Reduced FMN + Oxygen <=> FMN + Sulfite + H2O + Formaldehyde (R10206, EC 1.14.14.34, 1.14.14.5). Catalysed by FMN reductase: BBH88_06515.
  L-Methionine <=> Methanethiol. L-Methionine + H2O <=> Methanethiol + Ammonia + 2-Oxobutanoate (R00654, EC 4.4.1.11). Catalysed by methionine-gamma-lyase: BBH88_14530.
  L-Methionine <=> L-Methionine S-oxide. L-Methionine + Thioredoxin disulfide + H2O <=> L-Methionine S-oxide + Thioredoxin (R02025, EC 1.8.4.14). Catalysed by L-methionine (R)-S-oxide reductase: BBH88_14525.
  Cob(I)yrinate a,c diamide <=> Adenosyl cobyrinate a,c diamide. Cob(I)yrinate a,c diamide + ATP <=> Adenosyl cobyrinate a,c diamide + Triphosphate (R05220, EC 2.5.1.17). Catalysed by cob(I)alamin adenosyltransferase: BBH88_06770, BBH88_11935, BBH88_16195.
  1-(5'-Phosphoribosyl)-5-amino-4-imidazolecarboxamide <=> 5-Amino-4-imidazolecarboxyamide. 1-(5'-Phosphoribosyl)-5-amino-4-imidazolecarboxamide + Diphosphate <=> 5-Amino-4-imidazolecarboxyamide + 5-Phospho-alpha-D-ribose 1-diphosphate (R04378, EC 2.4.2.7). Catalysed by adenine phosphoribosyltransferase: BBH88_13760.
  Hypoxanthine <=> Adenine. Adenine + H2O <=> Hypoxanthine + Ammonia (R01244, EC 3.5.4.2). Catalysed by adenine deaminase: BBH88_16520, BBH88_16895.
  Hypoxanthine <=> Deoxyinosine. Deoxyinosine + Orthophosphate <=> Hypoxanthine + 2-Deoxy-D-ribose 1-phosphate (R02748, EC 2.4.2.1). Catalysed by purine-nucleoside phosphorylase: BBH88_10890.
  IMP <=> Hypoxanthine. IMP + Diphosphate <=> Hypoxanthine + 5-Phospho-alpha-D-ribose 1-diphosphate (R01132, EC 2.4.2.8). Catalysed by hypoxanthine phosphoribosyltransferase: BBH88_02740.
  IMP <=> GMP. IMP + Ammonia + NADP+ <=> GMP + NADPH + H+ (R01134, EC 1.7.1.7). Catalysed by GMP reductase: BBH88_11880.
  Dimethylallyl diphosphate <=> tRNA containing 6-isopentenyladenosine. Dimethylallyl diphosphate + tRNA adenine <=> Diphosphate + tRNA containing 6-isopentenyladenosine (R01122, EC 2.5.1.75). Catalysed by tRNA dimethylallyltransferase: BBH88_09835.
  3-Methyl-2-oxobutanoic acid <=> L-Valine. L-Valine + H2O + NAD+ <=> 3-Methyl-2-oxobutanoic acid + Ammonia + NADH + H+ (R01434, EC 1.4.1.9). Catalysed by leucine dehydrogenase: BBH88_12945.
  3-Methyl-2-oxobutanoic acid <=> [Dihydrolipoyllysine-residue (2-methylpropanoyl)transferase] S-(2-methylpropanoyl)dihydrolipoyllysine. 3-Methyl-2-oxobutanoic acid + Enzyme N6-(lipoyl)lysine <=> [Dihydrolipoyllysine-residue (2-methylpropanoyl)transferase] S-(2-methylpropanoyl)dihydrolipoyllysine + CO2 (R01701, EC 1.2.4.4). Catalysed by 2-oxoisovalerate dehydrogenase E1 component subunit alpha: BBH88_12930; 2-oxoisovalerate dehydrogenase E1 component subunit beta: BBH88_12925.
  2-Oxobutanoate <=> 2-(alpha-Hydroxypropyl)thiamine diphosphate. 2-Oxobutanoate + Thiamin diphosphate <=> 2-(alpha-Hydroxypropyl)thiamine diphosphate + CO2 (R10996, EC 1.2.4.4). Catalysed by 2-oxoisovalerate dehydrogenase E1 component subunit alpha: BBH88_12930; 2-oxoisovalerate dehydrogenase E1 component subunit beta: BBH88_12925.
  2-(alpha-Hydroxypropyl)thiamine diphosphate <=> Enzyme N6-(S-propyldihydrolipoyl)lysine. 2-(alpha-Hydroxypropyl)thiamine diphosphate + Enzyme N6-(lipoyl)lysine <=> Enzyme N6-(S-propyldihydrolipoyl)lysine + Thiamin diphosphate (R10997, EC 1.2.4.4). Catalysed by 2-oxoisovalerate dehydrogenase E1 component subunit alpha: BBH88_12930; 2-oxoisovalerate dehydrogenase E1 component subunit beta: BBH88_12925.
  (S)-3-Methyl-2-oxopentanoic acid <=> L-Isoleucine. L-Isoleucine + NAD+ + H2O <=> (S)-3-Methyl-2-oxopentanoic acid + Ammonia + NADH + H+ (R02196, EC 1.4.1.9). Catalysed by leucine dehydrogenase: BBH88_12945.
  (S)-3-Methyl-2-oxopentanoic acid <=> [Dihydrolipoyllysine-residue (2-methylpropanoyl)transferase] S-(2-methylbutanoyl)dihydrolipoyllysine. (S)-3-Methyl-2-oxopentanoic acid + Enzyme N6-(lipoyl)lysine <=> [Dihydrolipoyllysine-residue (2-methylpropanoyl)transferase] S-(2-methylbutanoyl)dihydrolipoyllysine + CO2 (R04225, EC 1.2.4.4). Catalysed by 2-oxoisovalerate dehydrogenase E1 component subunit alpha: BBH88_12930; 2-oxoisovalerate dehydrogenase E1 component subunit beta: BBH88_12925.
  (S)-2-Methylbutanoyl-CoA <=> [Dihydrolipoyllysine-residue (2-methylpropanoyl)transferase] S-(2-methylbutanoyl)dihydrolipoyllysine. (S)-2-Methylbutanoyl-CoA + Enzyme N6-(dihydrolipoyl)lysine <=> CoA + [Dihydrolipoyllysine-residue (2-methylpropanoyl)transferase] S-(2-methylbutanoyl)dihydrolipoyllysine (R03174, EC 2.3.1.168). Catalysed by 2-oxoisovalerate dehydrogenase E2 component (dihydrolipoyl transacylase): BBH88_12920.
  D-Fructose <=> D-Fructose 6-phosphate. ATP + D-Fructose <=> ADP + D-Fructose 6-phosphate (R00760, EC 2.7.1.4). Catalysed by fructokinase: BBH88_05540.
  D-Fructose 1-phosphate <=> Glycerone phosphate. D-Fructose 1-phosphate <=> Glycerone phosphate + D-Glyceraldehyde (R02568, EC 4.1.2.13). Catalysed by fructose-bisphosphate aldolase, class I: BBH88_17220; fructose-bisphosphate aldolase, class II: BBH88_06840.
  D-Fructose 1-phosphate <=> D-Fructose 1,6-bisphosphate. ATP + D-Fructose 1-phosphate <=> ADP + D-Fructose 1,6-bisphosphate (R13203, EC 2.7.1.56). Catalysed by 1-phosphofructokinase: BBH88_12040.
  D-Fructose <=> D-Fructose 1-phosphate. Protein N(pi)-phospho-L-histidine + D-Fructose <=> Protein histidine + D-Fructose 1-phosphate (R03232, EC 2.7.1.202). Catalysed by fructose PTS system EIIBC or EIIC component: BBH88_12045.
  alpha-D-Glucose <=> beta-D-Glucose (R01602, EC 5.1.3.3). Catalysed by aldose 1-epimerase: BBH88_17395.
  beta-D-Glucose <=> beta-D-Glucose 6-phosphate. ATP + beta-D-Glucose <=> ADP + beta-D-Glucose 6-phosphate (R01600, EC 2.7.1.2). Catalysed by glucokinase: BBH88_18025, BBH88_18050.
  alpha-D-Glucose <=> Dextrin. Dextrin + H2O <=> D-Glucose + Dextrin (R01791, EC 3.2.1.10). Catalysed by oligo-1,6-glucosidase: BBH88_18030.
  alpha-D-Glucose 6-phosphate <=> alpha-D-Glucose. Protein N(pi)-phospho-L-histidine + D-Glucose <=> Protein histidine + alpha-D-Glucose 6-phosphate (R02738, EC 2.7.1.199). Catalysed by glucose PTS system EIICBA or EIICB component: BBH88_03465.
  CTP <=> CMP. CTP + H2O <=> CMP + Diphosphate (R00515, EC 3.6.1.-). Catalysed by nucleoside triphosphate pyrophosphatase: BBH88_13890.
  Cytidine <=> Uridine. Cytidine + H2O <=> Uridine + Ammonia (R01878, EC 3.5.4.5). Catalysed by cytidine deaminase: BBH88_13470.
  Uracil <=> Pseudouridine 5'-phosphate. Uracil + D-Ribose 5-phosphate <=> Pseudouridine 5'-phosphate + H2O (R01055, EC 4.2.1.70). Catalysed by pseudouridylate synthase: BBH88_16345.
  Cytidine <=> Cytosine. Cytidine + Orthophosphate <=> Cytosine + alpha-D-Ribose 1-phosphate (R02296, EC 2.4.2.2). Catalysed by pyrimidine-nucleoside phosphorylase: deoA.
  CMP <=> Cytidine. ATP + Cytidine <=> ADP + CMP (R00513, EC 2.7.1.48). Catalysed by uridine kinase: BBH88_13650.
  CMP <=> Cytidine. UTP + Cytidine <=> UDP + CMP (R00516). Catalysed by uridine kinase: BBH88_13650.
  CMP <=> Cytidine. GTP + Cytidine <=> GDP + CMP (R00517, EC 2.7.1.48). Catalysed by uridine kinase: BBH88_13650.
  CMP <=> Cytidine. dATP + Cytidine <=> dADP + CMP (R01548). Catalysed by uridine kinase: BBH88_13650.
  CMP <=> Cytidine. dGTP + Cytidine <=> dGDP + CMP (R02091). Catalysed by uridine kinase: BBH88_13650.
  CMP <=> Cytidine. dCTP + Cytidine <=> dCDP + CMP (R02371). Catalysed by uridine kinase: BBH88_13650.
  CMP <=> Cytidine. dUTP + Cytidine <=> dUDP + CMP (R02372). Catalysed by uridine kinase: BBH88_13650.
  CDP <=> CMP. ATP + CMP <=> ADP + CDP (R00512, EC 2.7.4.25). Catalysed by CMP/dCMP kinase: BBH88_10190.
  dCTP <=> dUTP. dCTP + H2O <=> dUTP + Ammonia (R02325, EC 3.5.4.13). Catalysed by dCTP deaminase: BBH88_04070, BBH88_12560.
  dUDP <=> dUMP. ATP + dUMP <=> ADP + dUDP (R02098, EC 2.7.4.9). Catalysed by dTMP kinase: BBH88_02915.
  dUMP <=> dCMP. dCMP + H2O <=> dUMP + Ammonia (R01663, EC 3.5.4.12). Catalysed by dCMP deaminase: BBH88_13575.
  Glutaryl-CoA <=> Glutaconyl-1-CoA. Glutaryl-CoA + Acceptor <=> Glutaconyl-1-CoA + Reduced acceptor (R05579, EC 1.3.99.32). Catalysed by glutaryl-CoA dehydrogenase (non-decarboxylating): BBH88_17360.
  D-Lysine <=> 6-Amino-2-oxohexanoate. D-Lysine + 2-Oxo acid <=> 6-Amino-2-oxohexanoate + D-Amino acid (R02851, EC 2.6.1.21). Catalysed by D-alanine transaminase: BBH88_14680.
  D-Serine <=> Pyruvate. D-Serine <=> Pyruvate + Ammonia (R00221, EC 4.3.1.18). Catalysed by D-serine dehydratase: BBH88_09345.
  L-Serine <=> Dehydroalanine. L-Serine <=> Dehydroalanine + H2O (R00590, EC 4.3.1.17). Catalysed by L-serine dehydratase: BBH88_09465, BBH88_09470.
  L-Serine <=> 5,10-Methylenetetrahydromethanopterin. L-Serine + 5,6,7,8-Tetrahydromethanopterin <=> 5,10-Methylenetetrahydromethanopterin + Glycine + H2O (R09099, EC 2.1.2.1). Catalysed by glycine hydroxymethyltransferase: BBH88_06905.
  Uroporphyrinogen I <=> Coproporphyrinogen I. Uroporphyrinogen I <=> Coproporphyrinogen I + 4 CO2 (R04972, EC 4.1.1.37). Catalysed by uroporphyrinogen decarboxylase: BBH88_15770.
  Heme <=> Heme O. Heme + H2O + trans,trans-Farnesyl diphosphate <=> Heme O + Diphosphate (R07411, EC 2.5.1.141). Catalysed by heme o synthase: BBH88_09045.
  Hydroxyproline <=> L-1-Pyrroline-3-hydroxy-5-carboxylate. Hydroxyproline + NAD+ <=> L-1-Pyrroline-3-hydroxy-5-carboxylate + NADH + H+ (R03291, EC 1.5.1.2). Catalysed by pyrroline-5-carboxylate reductase: BBH88_12860.
  Hydroxyproline <=> L-1-Pyrroline-3-hydroxy-5-carboxylate. Hydroxyproline + NADP+ <=> L-1-Pyrroline-3-hydroxy-5-carboxylate + NADPH + H+ (R03293, EC 1.5.1.2). Catalysed by pyrroline-5-carboxylate reductase: BBH88_12860.
  alpha-D-Ribose 1-phosphate <=> D-Ribose 5-phosphate (R01057, EC 5.4.2.2, 5.4.2.7). Catalysed by phosphoglucomutase: BBH88_15965; phosphopentomutase: BBH88_10065.
  UMP <=> UTP. UTP + H2O <=> UMP + Diphosphate (R00662, EC 3.6.1.-). Catalysed by nucleoside triphosphate pyrophosphatase: BBH88_13890.
  UMP <=> Uracil. UMP + Diphosphate <=> Uracil + 5-Phospho-alpha-D-ribose 1-diphosphate (R00966, EC 2.4.2.9). Catalysed by uracil phosphoribosyltransferase: BBH88_06915; pyrimidine operon attenuation protein / uracil phosphoribosyltransferase: BBH88_09285.
  UMP <=> Uridine. UTP + Uridine <=> UDP + UMP (R00967). Catalysed by uridine kinase: BBH88_13650.
  UMP <=> Uridine. GTP + Uridine <=> GDP + UMP (R00968, EC 2.7.1.48). Catalysed by uridine kinase: BBH88_13650.
  UMP <=> Uridine. ITP + Uridine <=> IDP + UMP (R00970). Catalysed by uridine kinase: BBH88_13650.
  UMP <=> Uridine. dGTP + Uridine <=> dGDP + UMP (R01880). Catalysed by uridine kinase: BBH88_13650.
  UMP <=> Uridine. dTTP + Uridine <=> dTDP + UMP (R02097). Catalysed by uridine kinase: BBH88_13650.
  UMP <=> Uridine. dCTP + Uridine <=> dCDP + UMP (R02327). Catalysed by uridine kinase: BBH88_13650.
  UMP <=> Uridine. dUTP + Uridine <=> dUDP + UMP (R02332). Catalysed by uridine kinase: BBH88_13650.
  Thiamin diphosphate <=> Thiamin triphosphate. Thiamin diphosphate + ADP <=> Thiamin triphosphate + AMP (R11319, EC 2.7.4.3). Catalysed by adenylate kinase: BBH88_02280.
  Inositol 1-phosphate <=> myo-Inositol. Inositol 1-phosphate + H2O <=> myo-Inositol + Orthophosphate (R01185, EC 3.1.3.25). Catalysed by myo-inositol-1(or 4)-monophosphatase: BBH88_08990.
  Menaquinone <=> Menaquinol. Menaquinone + H+ + NADH <=> Menaquinol + NAD+ (R02964, EC 1.6.5.2). Catalysed by NAD(P)H dehydrogenase (quinone): BBH88_11850.
  2-Polyprenyl-6-methoxy-1,4-benzoquinone <=> 2-Polyprenyl-3-methyl-6-methoxy-1,4-benzoquinone. 2-Polyprenyl-6-methoxy-1,4-benzoquinone + S-Adenosyl-L-methionine <=> 2-Polyprenyl-3-methyl-6-methoxy-1,4-benzoquinone + S-Adenosyl-L-homocysteine (R08774). Catalysed by demethylmenaquinone methyltransferase / 2-methoxy-6-polyprenyl-1,4-benzoquinol methylase: BBH88_10255.
  Links Ubiquinol and Ubiquinone. 2 Ubiquinol + Oxygen + 4 H+ <=> 2 Ubiquinone + 2 H2O + 4 H+ (R11325, EC 7.1.1.7). Catalysed by cytochrome bd ubiquinol oxidase subunit I: BBH88_16455; cytochrome bd ubiquinol oxidase subunit II: ubiquinol.
  L-Homocysteine <=> Hydrogen sulfide. L-Homocysteine + H2O <=> Hydrogen sulfide + Ammonia + 2-Oxobutanoate (R01283, EC 4.4.1.2). Catalysed by cystathionine gamma-lyase / homocysteine desulfhydrase: BBH88_06555.
  L-Homocysteine <=> L-Methionine. S-Methyl-L-methionine + L-Homocysteine <=> 2 L-Methionine (R11063, EC 2.1.1.10). Catalysed by homocysteine S-methyltransferase: mmuM (BBH88_03430).
  meso-2,6-Diaminoheptanedioate <=> UDP-N-acetylmuramoyl-L-alanyl-gamma-D-glutamyl-meso-2,6-diaminopimelate. ATP + UDP-N-acetylmuramoyl-L-alanyl-D-glutamate + meso-2,6-Diaminoheptanedioate <=> ADP + Orthophosphate + UDP-N-acetylmuramoyl-L-alanyl-gamma-D-glutamyl-meso-2,6-diaminopimelate (R02788, EC 6.3.2.13). Catalysed by UDP-N-acetylmuramoyl-L-alanyl-D-glutamate--2,6-diaminopimelate ligase: BBH88_00770.
  UDP-N-acetylmuramoyl-L-alanyl-gamma-D-glutamyl-meso-2,6-diaminopimelate <=> UDP-N-acetylmuramoyl-L-alanyl-D-glutamyl-6-carboxy-L-lysyl-D-alanyl-D-alanine. ATP + UDP-N-acetylmuramoyl-L-alanyl-gamma-D-glutamyl-meso-2,6-diaminopimelate + D-Alanyl-D-alanine <=> ADP + Orthophosphate + UDP-N-acetylmuramoyl-L-alanyl-D-glutamyl-6-carboxy-L-lysyl-D-alanyl-D-alanine (R04617, EC 6.3.2.10). Catalysed by UDP-N-acetylmuramoyl-tripeptide--D-alanyl-D-alanine ligase: BBH88_00250.
  UDP-N-acetylmuramoyl-L-alanyl-D-glutamyl-6-carboxy-L-lysyl-D-alanyl-D-alanine <=> Undecaprenyl-diphospho-N-acetylmuramoyl-L-alanyl-D-glutamyl-meso-2,6-diaminopimeloyl-D-alanyl-D-alanine. UDP-N-acetylmuramoyl-L-alanyl-D-glutamyl-6-carboxy-L-lysyl-D-alanyl-D-alanine + di-trans,poly-cis-Undecaprenyl phosphate <=> UMP + Undecaprenyl-diphospho-N-acetylmuramoyl-L-alanyl-D-glutamyl-meso-2,6-diaminopimeloyl-D-alanyl-D-alanine (R05630, EC 2.7.8.13). Catalysed by phospho-N-acetylmuramoyl-pentapeptide-transferase: BBH88_09205.
  Undecaprenyl-diphospho-N-acetylmuramoyl-L-alanyl-D-glutamyl-meso-2,6-diaminopimeloyl-D-alanyl-D-alanine <=> Undecaprenyl-diphospho-N-acetylmuramoyl-(N-acetylglucosamine)-L-alanyl-D-glutamyl-meso-2,6-diaminopimeloyl-D-alanyl-D-alanine. Undecaprenyl-diphospho-N-acetylmuramoyl-L-alanyl-D-glutamyl-meso-2,6-diaminopimeloyl-D-alanyl-D-alanine + UDP-N-acetyl-alpha-D-glucosamine <=> Undecaprenyl-diphospho-N-acetylmuramoyl-(N-acetylglucosamine)-L-alanyl-D-glutamyl-meso-2,6-diaminopimeloyl-D-alanyl-D-alanine + UDP (R05032, EC 2.4.1.227). Catalysed by UDP-N-acetylglucosamine--N-acetylmuramyl-(pentapeptide) pyrophosphoryl-undecaprenol N-acetylglucosamine transferase: BBH88_10915.
  Sucrose <=> D-Glucose + D-Fructose. Sucrose + H2O <=> D-Fructose + D-Glucose (R00801, EC 3.2.1.10, 3.2.1.20). Catalysed by oligo-1,6-glucosidase: BBH88_18030; alpha-glucosidase: BBH88_16765, BBH88_17255, BBH88_18000.
  alpha,alpha-Trehalose <=> D-Glucose. alpha,alpha-Trehalose + Orthophosphate <=> D-Glucose + beta-D-Glucose 1-phosphate (R02727, EC 2.4.1.64). Catalysed by alpha,alpha-trehalose phosphorylase: BBH88_16910.
  D-Glucuronolactone <=> D-Glucarate. D-Glucuronolactone + NAD+ + 2 H2O <=> D-Glucarate + NADH + H+ (R02957, EC 1.2.1.3). Catalysed by aldehyde dehydrogenase (NAD+): BBH88_08685, BBH88_16660.
  2,5-Dioxopentanoate <=> 2-Oxoglutarate. 2,5-Dioxopentanoate + NAD+ + H2O <=> 2-Oxoglutarate + NADH + H+ (R11768, EC 1.2.1.-). Catalysed by alpha-ketoglutaric semialdehyde dehydrogenase: BBH88_06370.
  O-Succinyl-L-homoserine <=> 2-Oxobutanoate. O-Succinyl-L-homoserine + H2O <=> 2-Oxobutanoate + Succinate + Ammonia (R00999, EC 2.5.1.48). Catalysed by cystathionine gamma-synthase: BBH88_08065, BBH88_16740.
  O-Succinyl-L-homoserine <=> L-Homocysteine. O-Succinyl-L-homoserine + Hydrogen sulfide <=> L-Homocysteine + Succinate (R01288, EC 2.5.1.48). Catalysed by cystathionine gamma-synthase: BBH88_08065, BBH88_16740.
  Indole-3-acetaldehyde <=> Indole-3-acetate. Indole-3-acetaldehyde + NAD+ + H2O <=> Indole-3-acetate + NADH + H+ (R02678, EC 1.2.1.3). Catalysed by aldehyde dehydrogenase (NAD+): BBH88_08685, BBH88_16660.
  (Indol-3-yl)acetamide <=> Indole-3-acetate. (Indol-3-yl)acetamide + H2O <=> Indole-3-acetate + Ammonia (R03096, EC 3.5.1.4). Catalysed by amidase: BBH88_17710.
  3-Indoleacetonitrile <=> Indole-3-acetate. 3-Indoleacetonitrile + 2 H2O <=> Indole-3-acetate + Ammonia (R03093, EC 3.5.5.1). Catalysed by nitrilase: BBH88_04875.
  L-Formylkynurenine <=> Formylanthranilate. L-Formylkynurenine + H2O <=> Formylanthranilate + L-Alanine (R03936, EC 3.7.1.3). Catalysed by kynureninase: BBH88_15910.
  Formylanthranilate <=> Anthranilate. Formylanthranilate + H2O <=> Formate + Anthranilate (R00988, EC 3.5.1.9). Catalysed by arylformamidase: BBH88_15905.
  Anthranilate <=> L-Kynurenine. L-Kynurenine + H2O <=> Anthranilate + L-Alanine (R00987, EC 3.7.1.3). Catalysed by kynureninase: BBH88_15910.
  3-Hydroxyanthranilate <=> Cinnavalininate. 2 3-Hydroxyanthranilate + 4 Oxygen <=> Cinnavalininate + 2 Superoxide + 2 Hydrogen peroxide + 2 H+ (R02670, EC 1.11.1.21, 1.11.1.6). Catalysed by catalase: BBH88_01110, BBH88_06155; catalase-peroxidase: BBH88_03420.
  Nicotinate D-ribonucleotide <=> Nicotinate. Nicotinate D-ribonucleotide + Diphosphate + ADP + Orthophosphate <=> Nicotinate + 5-Phospho-alpha-D-ribose 1-diphosphate + ATP + H2O + H+ (R01724, EC 6.3.4.21). Catalysed by nicotinate phosphoribosyltransferase: BBH88_16655.
  Nicotinate D-ribonucleoside <=> Nicotinate. Nicotinate D-ribonucleoside + Orthophosphate <=> Nicotinate + alpha-D-Ribose 1-phosphate + H+ (R02295, EC 2.4.2.1). Catalysed by purine-nucleoside phosphorylase: BBH88_10890.
  NAD+ <=> NADP+. ATP + NAD+ <=> ADP + NADP+ (R00104, EC 2.7.1.23). Catalysed by NAD+ kinase: BBH88_08600.
  NAD+ <=> Nicotinamide. NAD+ + Histone N6-acetyl-L-lysine + H2O <=> Nicotinamide + Histone-L-lysine + O-Acetyl-ADP-ribose + H+ (R10633, EC 2.3.1.286). Catalysed by NAD-dependent protein deacetylase/lipoamidase: BBH88_11975.
  NAD+ <=> Nicotinamide. NAD+ + Protein N6-acetyl-L-lysine + H2O <=> Nicotinamide + Protein lysine + O-Acetyl-ADP-ribose + H+ (R10634, EC 2.3.1.286). Catalysed by NAD-dependent protein deacetylase/lipoamidase: BBH88_11975.
  dGDP <=> dGTP. dGTP + Pyruvate <=> dGDP + Phosphoenolpyruvate (R01858, EC 2.7.1.40). Catalysed by pyruvate kinase: BBH88_14360.
  dGDP <=> dGMP. ATP + dGMP <=> ADP + dGDP (R02090, EC 2.7.4.8). Catalysed by guanylate kinase: BBH88_09390.
  dCDP <=> dCMP. ATP + dCMP <=> ADP + dCDP (R01665, EC 2.7.4.25). Catalysed by CMP/dCMP kinase: BBH88_10190.
  4-Methyl-2-oxopentanoate <=> L-Leucine. L-Leucine + H2O + NAD+ <=> 4-Methyl-2-oxopentanoate + Ammonia + NADH + H+ (R01088, EC 1.4.1.9). Catalysed by leucine dehydrogenase: BBH88_12945.
  Links Enzyme N6-(lipoyl)lysine + 4-Methyl-2-oxopentanoate and [Dihydrolipoyllysine-residue (2-methylpropanoyl)transferase] S-(3-methylbutanoyl)dihydrolipoyllysine. 4-Methyl-2-oxopentanoate + Enzyme N6-(lipoyl)lysine <=> [Dihydrolipoyllysine-residue (2-methylpropanoyl)transferase] S-(3-methylbutanoyl)dihydrolipoyllysine + CO2 (R01702, EC 1.2.4.4). Catalysed by 2-oxoisovalerate dehydrogenase E1 component subunit alpha: BBH88_12930; 2-oxoisovalerate dehydrogenase E1 component subunit beta: BBH88_12925.
  L-Alanine <=> Pyruvate. L-Alanine + NAD+ + H2O <=> Pyruvate + Ammonia + NADH + H+ (R00396, EC 1.4.1.1). Catalysed by alanine dehydrogenase: BBH88_11795, BBH88_14415.
  L-Alanine <=> D-Alanine (R00401, EC 5.1.1.1). Catalysed by alanine racemase: BBH88_00215.
  Formate <=> CO2. Formate + NAD+ <=> H+ + CO2 + NADH (R00519, EC 1.17.1.9). Catalysed by formate dehydrogenase major subunit: BBH88_11730.
  N(omega)-Hydroxyarginine <=> Nitric oxide. 2 N(omega)-Hydroxyarginine + Reduced flavodoxin + 2 Oxygen <=> 2 L-Citrulline + 2 Nitric oxide + Oxidized flavodoxin + 2 H2O (R11713, EC 1.14.14.47). Catalysed by nitric-oxide synthase, bacterial: BBH88_05875.
  4-Guanidinobutanamide <=> 4-Guanidinobutanoate. 4-Guanidinobutanamide + H2O <=> 4-Guanidinobutanoate + Ammonia (R03180, EC 3.5.1.4). Catalysed by amidase: BBH88_17710.
  D-Arginine <=> 5-Guanidino-2-oxopentanoate. D-Arginine + 2-Oxo acid <=> 5-Guanidino-2-oxopentanoate + D-Amino acid (R02924, EC 2.6.1.21). Catalysed by D-alanine transaminase: BBH88_14680.
  L-Arginine <=> N(omega)-Hydroxyarginine. 2 L-Arginine + 2 Reduced flavodoxin + 2 Oxygen <=> 2 N(omega)-Hydroxyarginine + 2 Oxidized flavodoxin + 2 H2O (R11712, EC 1.14.14.47). Catalysed by nitric-oxide synthase, bacterial: BBH88_05875.
  L-Citrulline <=> L-Arginine. 2 L-Arginine + 3 Reduced flavodoxin + 4 Oxygen <=> 2 L-Citrulline + 2 Nitric oxide + 3 Oxidized flavodoxin + 4 H2O (R11711, EC 1.14.14.47). Catalysed by nitric-oxide synthase, bacterial: BBH88_05875.
  Indole <=> L-Tryptophan. L-Serine + Indole <=> L-Tryptophan + H2O (R00674, EC 4.2.1.20). Catalysed by tryptophan synthase alpha chain: BBH88_00500; tryptophan synthase beta chain: BBH88_00505.
  Pyridoxamine phosphate <=> Pyridoxamine. ATP + Pyridoxamine <=> ADP + Pyridoxamine phosphate (R02493, EC 2.7.1.35). Catalysed by pyridoxine kinase: BBH88_06630.
  D-Gluconic acid <=> 6-Phospho-D-gluconate. ATP + D-Gluconic acid <=> ADP + 6-Phospho-D-gluconate (R01737, EC 2.7.1.12). Catalysed by gluconokinase: BBH88_03715.
  2-Dehydro-3-deoxy-D-gluconate <=> (4S)-4,6-Dihydroxy-2,5-dioxohexanoate. 2-Dehydro-3-deoxy-D-gluconate + NAD+ <=> (4S)-4,6-Dihydroxy-2,5-dioxohexanoate + NADH + H+ (R01542, EC 1.1.1.127). Catalysed by 2-dehydro-3-deoxy-D-gluconate 5-dehydrogenase: BBH88_12300, BBH88_13305.
  Thiamine <=> 5-(2-Hydroxyethyl)-4-methylthiazole + 4-Amino-5-hydroxymethyl-2-methylpyrimidine. Thiamine + H2O <=> 4-Amino-5-hydroxymethyl-2-methylpyrimidine + 5-(2-Hydroxyethyl)-4-methylthiazole + H+ (R02133, EC 3.5.99.2). Catalysed by thiaminase (transcriptional activator TenA): BBH88_05210.
  4-Amino-5-aminomethyl-2-methylpyrimidine <=> 4-Amino-5-hydroxymethyl-2-methylpyrimidine. 4-Amino-5-aminomethyl-2-methylpyrimidine + H2O <=> 4-Amino-5-hydroxymethyl-2-methylpyrimidine + Ammonia (R09993, EC 3.5.99.2). Catalysed by thiaminase (transcriptional activator TenA): BBH88_05210.
  Thymine <=> Thymidine. Thymidine + Orthophosphate <=> Thymine + 2-Deoxy-D-ribose 1-phosphate (R01570, EC 2.4.2.2). Catalysed by pyrimidine-nucleoside phosphorylase: deoA.
  Thymidine <=> dTMP. ATP + Thymidine <=> ADP + dTMP (R01567, EC 2.7.1.21). Catalysed by thymidine kinase: BBH88_06870.
  dTTP <=> dTMP. dTTP + H2O <=> dTMP + Diphosphate (R11323, EC 3.6.1.-). Catalysed by nucleoside triphosphate pyrophosphatase: BBH88_13890.
  3-Hydroxypimeloyl-CoA <=> 3-Oxopimeloyl-CoA. 3-Hydroxypimeloyl-CoA + NAD+ <=> 3-Oxopimeloyl-CoA + NADH + H+ (R05305, EC 1.1.1.35). Catalysed by 3-hydroxyacyl-CoA dehydrogenase: BBH88_15425.
  3-Oxopimeloyl-CoA <=> Glutaryl-CoA. 3-Oxopimeloyl-CoA + CoA <=> Glutaryl-CoA + Acetyl-CoA (R05586, EC 2.3.1.16). Catalysed by acetyl-CoA acyltransferase: BBH88_15420.
  Biotin <=> Biotinyl-5'-AMP. ATP + Biotin <=> Diphosphate + Biotinyl-5'-AMP (R01074, EC 6.3.4.15). Catalysed by BirA family transcriptional regulator, biotin operon repressor / biotin---[acetyl-CoA-carboxylase] ligase: BBH88_10365.
  Biotinyl-5'-AMP <=> Holo-[carboxylase]. Biotinyl-5'-AMP + Apo-[carboxylase] <=> AMP + Holo-[carboxylase] (R05145, EC 6.3.4.15). Catalysed by BirA family transcriptional regulator, biotin operon repressor / biotin---[acetyl-CoA-carboxylase] ligase: BBH88_10365.
  HCO3- <=> CO2. HCO3- + H+ <=> CO2 + H2O (R10092, EC 4.2.1.1). Catalysed by carbonic anhydrase: BBH88_16365; carbonic anhydrase: BBH88_14910.
  Starch <=> Dextrin. Starch <=> Dextrin + Maltose (R02112, EC 3.2.1.133). Catalysed by cyclomaltodextrinase / maltogenic alpha-amylase / neopullulanase: BBH88_08440.
  Cyclomaltodextrin <=> Maltodextrin. Cyclomaltodextrin + H2O <=> Maltodextrin (R03122, EC 3.2.1.54). Catalysed by cyclomaltodextrinase / maltogenic alpha-amylase / neopullulanase: BBH88_08440.
  Maltodextrin <=> Maltose. Maltodextrin + H2O <=> Maltose (R11262, EC 3.2.1.133). Catalysed by cyclomaltodextrinase / maltogenic alpha-amylase / neopullulanase: BBH88_08440.
  Maltose <=> D-Glucose. Maltose + H2O <=> 2 D-Glucose (R00028, EC 3.2.1.20). Catalysed by alpha-glucosidase: BBH88_16765, BBH88_17255, BBH88_18000.
  Tetrahydrobiopterin <=> 7,8-Dihydrobiopterin. Tetrahydrobiopterin + NADP+ <=> 7,8-Dihydrobiopterin + NADPH + H+ (R11765, EC 1.5.1.3). Catalysed by dihydrofolate reductase: BBH88_10850.
  Reduced FMN <=> FMN. Reduced FMN + NADP+ <=> FMN + NADPH + H+ (R05706, EC 1.5.1.38). Catalysed by FMN reductase: BBH88_06515; FMN reductase (NADPH): BBH88_00740.
  S-(Hydroxymethyl)glutathione <=> S-Formylglutathione. S-(Hydroxymethyl)glutathione + NAD+ <=> S-Formylglutathione + NADH + H+ (R06983, EC 1.1.1.284). Catalysed by S-(hydroxymethyl)glutathione dehydrogenase / alcohol dehydrogenase: BBH88_06395.
  Molybdoenzyme molybdenum cofactor <=> Guanylyl molybdenum cofactor. Molybdoenzyme molybdenum cofactor + GTP <=> Guanylyl molybdenum cofactor + Diphosphate (R11581, EC 2.7.7.77). Catalysed by molybdenum cofactor guanylyltransferase: BBH88_11770.
  5-Oxoproline <=> L-Glutamate. ATP + 5-Oxoproline + 2 H2O <=> ADP + Orthophosphate + L-Glutamate (R00251, EC 3.5.2.9). Catalysed by 5-oxoprolinase (ATP-hydrolysing) subunit A: BBH88_01730.
  Propanoate <=> Propanoyl-CoA. ATP + Propanoate + CoA <=> AMP + Diphosphate + Propanoyl-CoA (R00925, EC 6.2.1.1). Catalysed by acetyl-CoA synthetase: BBH88_06315, BBH88_14565.
  D-Tagatose 6-phosphate <=> D-Tagatose 1,6-bisphosphate. D-Tagatose 6-phosphate + ATP <=> D-Tagatose 1,6-bisphosphate + ADP (R03236, EC 2.7.1.11). Catalysed by 6-phosphofructokinase 1: BBH88_14365.
  D-Tagatose 6-phosphate <=> D-Tagatose 1,6-bisphosphate. CTP + D-Tagatose 6-phosphate <=> CDP + D-Tagatose 1,6-bisphosphate (R03237, EC 2.7.1.11). Catalysed by 6-phosphofructokinase 1: BBH88_14365.
  D-Tagatose 6-phosphate <=> D-Tagatose 1,6-bisphosphate. UTP + D-Tagatose 6-phosphate <=> UDP + D-Tagatose 1,6-bisphosphate (R03238, EC 2.7.1.11). Catalysed by 6-phosphofructokinase 1: BBH88_14365.
  D-Tagatose 6-phosphate <=> D-Tagatose 1,6-bisphosphate. ITP + D-Tagatose 6-phosphate <=> IDP + D-Tagatose 1,6-bisphosphate (R03239, EC 2.7.1.11). Catalysed by 6-phosphofructokinase 1: BBH88_14365.
  myo-Inositol 4-phosphate <=> myo-Inositol. myo-Inositol 4-phosphate + H2O <=> myo-Inositol + Orthophosphate (R01186, EC 3.1.3.25). Catalysed by myo-inositol-1(or 4)-monophosphatase: BBH88_08990.
  Glycerone <=> Glycerol. Glycerol + NAD+ <=> Glycerone + NADH + H+ (R01034, EC 1.1.1.6). Catalysed by glycerol dehydrogenase: BBH88_12420.
  4-Aminobutyraldehyde <=> 4-Aminobutanoate. 4-Aminobutyraldehyde + NADP+ + H2O <=> 4-Aminobutanoate + NADPH + H+ (R01986, EC 1.2.1.3). Catalysed by aldehyde dehydrogenase (NAD+): BBH88_08685, BBH88_16660.
  4-Aminobutyraldehyde <=> 4-Aminobutanoate. 4-Aminobutyraldehyde + NAD+ + H2O <=> 4-Aminobutanoate + NADH + H+ (R02549, EC 1.2.1.3). Catalysed by aldehyde dehydrogenase (NAD+): BBH88_08685, BBH88_16660.
  5-Hydroxy-N-formylkynurenine <=> 5-Hydroxykynurenine. 5-Hydroxy-N-formylkynurenine + H2O <=> 5-Hydroxykynurenine + Formate (R04911, EC 3.5.1.9). Catalysed by arylformamidase: BBH88_15905.
  3,4-Dihydroxymandelaldehyde <=> 3,4-Dihydroxyphenylethyleneglycol. 3,4-Dihydroxyphenylethyleneglycol + NAD+ <=> 3,4-Dihydroxymandelaldehyde + NADH + H+ (R04880, EC 1.1.1.1). Catalysed by S-(hydroxymethyl)glutathione dehydrogenase / alcohol dehydrogenase: BBH88_06395.
  L-Glutamate 5-semialdehyde <=> L-Glutamate. L-Glutamate 5-semialdehyde + NAD+ + H2O <=> L-Glutamate + NADH + H+ (R00245, EC 1.2.1.88). Catalysed by 1-pyrroline-5-carboxylate dehydrogenase: BBH88_15155.
  3'-Phosphoadenylyl sulfate <=> Adenylyl sulfate. 3'-Phosphoadenylyl sulfate + H2O <=> Adenylyl sulfate + Orthophosphate (R00508, EC 3.1.3.7). Catalysed by bifunctional oligoribonuclease and PAP phosphatase NrnA: BBH88_14390.
  Raffinose <=> Sucrose. Raffinose + H2O <=> D-Galactose + Sucrose (R01103, EC 3.2.1.22). Catalysed by alpha-galactosidase: BBH88_17890.
  Melibiose <=> D-Glucose. Melibiose + H2O <=> D-Galactose + D-Glucose (R01101, EC 3.2.1.22). Catalysed by alpha-galactosidase: BBH88_17890.
